A KEGG organism pathway
Organism: Methanonatronarchaeum sp. AMET6-2 (Prokaryotes > Archaea > Methanobacteriota > Methanonatronarchaeum)
Derived from the reference map by orthology, which does not show that the pathway is active here.

Reactions:
- 3-Hydroxyanthranilate => Cinnavalininate. 2 3-Hydroxyanthranilate + 4 Oxygen <=> Cinnavalininate + 2 Superoxide + 2 Hydrogen peroxide + 2 H+ (R02670, EC 1.11.1.6). Catalysed by catalase: MU439_03265.
- Acetoacetyl-CoA => Acetyl-CoA. 2 Acetyl-CoA <=> CoA + Acetoacetyl-CoA (R00238, EC 2.3.1.9). Catalysed by acetyl-CoA C-acetyltransferase: MU439_00395, MU439_05365.

Name of this pathway: Tryptophan metabolism - Methanonatronarchaeum sp. AMET6-2
KEGG pathway meam00380
Class: Metabolism > Amino acid metabolism
